Xylene degradation in Mycobacteroides franklinii
Subsystem of 948102.3 (emmamglass/ProbioticsAndWomensHealth), a genome-scale metabolic model of Mycobacteroides franklinii. It holds 5 reactions and 5 genes.
The model file names no subsystems; reactions are grouped by the subsystem or pathway that their identifiers have in BiGG, VMH, KEGG or MetaCyc, so a group may be only a fragment of its pathway.
Gene identifiers with a prefix, such as bcep:APZ15_20000, appear to be sequence matches in KEGG and can belong to other species.

1. 2-Hydroxy-5-Methyl-Cis,Cis-Muconate 2-Oxo-5-Methyl-Cis-Muconate Isomerase, EC 5.3.2.-
   2-Hydroxy-5-methyl-cis,cis-muconate <=> 2-Oxo-5-methyl-cis-muconate  (cytosol)
   Genes: bcep:APZ15_20000 or kox:KOX_20805

2. 2-Hydroxy-5-methyl-cis,cis-muconic-semialdehyde formylhydrolase, EC 3.7.1.9
   2-Hydroxy-5-methyl-cis,cis-muconic semialdehyde + H2O => 2-Hydroxy-cis-hex-2,4-dienoate + Formate + H+  (cytosol)
   Genes: fla:SY85_23985 or asj:AsACE_CH00356

3. 4-Methylbenzyl alcohol:NAD+ oxidoreductase, EC 1.1.1.90
   4-Tolylcarbinol + NAD <=> p-Tolualdehyde + NADH + H+  (cytosol)
   Genes: msao:MYCSP_20490

4. rxn03650, EC 1.1.1.90
   2-Methylbenzyl alcohol + NAD <=> o-Tolualdehyde + NADH + H+  (cytosol)
   Genes: msao:MYCSP_20490

5. Benzyl alcohol dehydrogenase, EC 1.1.1.90
   3-methylbenzylalcohol + NAD <=> m-Tolualdehyde + NADH + H+  (cytosol)
   Genes: msao:MYCSP_20490